Squalene and cholesterol synthesis in Staphylococcus aureus O46
Subsystem of AGORA2 Staphylococcus aureus O46, a genome-scale metabolic model of Staphylococcus aureus O46, version 2.01. It holds 5 reactions and 5 genes.

1. Hydroxymethylglutaryl CoA synthase (HMGCOAS), EC 2.3.3.10
   CoA + H+ + Hydroxymethylglutaryl-CoA <=> Acetoacetyl-CoA + Acetyl-CoA + H2O  (cytosol)
   Genes: SAO46_RS13405
   MetaNetX MNXR100660

2. Mevalonate Kinase (ATP) Cytosol (MEVK1c)
   ATP + (R)-mevalonate => (R)-5-phosphonatomevalonate(3-) + ADP + H+  (cytosol)
   Genes: SAO46_RS03245
   MetaNetX MNXR3507

3. Phosphomevalonate Kinase, Cytosol (PMEVKc)
   (R)-5-phosphonatomevalonate(3-) + ATP => (R)-5-Diphosphomevalonate + ADP  (cytosol)
   Genes: SAO46_RS03255
   MetaNetX MNXR69766

4. Diphosphomevalonate Decarboxylase, Cytosol (DPMVDc)
   (R)-5-Diphosphomevalonate + ATP => ADP + CO2 + Isopentenyl diphosphate + phosphate  (cytosol)
   Genes: SAO46_RS03250
   MetaNetX MNXR68753

5. Isopentenyl-Diphosphate D-Isomerase (IPDDI), EC 5.3.3.2
   Isopentenyl diphosphate <=> Dimethylallyl diphosphate  (cytosol)
   Genes: SAO46_RS12325
   Rhea 23287; KEGG R01123; MetaNetX MNXR100796